Biotin metabolism in Cutibacterium acnes C1
Subsystem of AGORA2 Cutibacterium acnes C1, a genome-scale metabolic model of Cutibacterium acnes C1, version 2.01. It holds 8 reactions and 6 genes.

reaction | equation | compartment | EC | gene rule | PMID
AOXSr: 8-amino-7-oxononanoate synthase | L-alanine + H+ + Pimeloyl-CoA <-> 8-Amino-7-oxononanoate + CO2 + CoA | cytosol | 2.3.1.47 | - | -
AMAOTr: adenosylmethionine-8-amino-7-oxononanoate transaminase | 8-Amino-7-oxononanoate + S-Adenosyl-L-methionine <-> S-Adenosyl-4-methylthio-2-oxobutanoate + 7,8-Diaminononanoate | cytosol | 2.6.1.62 | 1234380.3.1050.peg | -
DBTS: dethiobiotin synthase | ATP + CO2 + 7,8-Diaminononanoate -> ADP + Dethiobiotin + 3 H+ + phosphate | cytosol | 6.3.3.3 | 1234380.3.1051.peg | -
BTS4: Biotin synthase | S-Adenosyl-L-methionine + Dethiobiotin + Sulfur -> Biotin + 5-Deoxyadenosine + H+ + L-methionine | cytosol | 2.8.1.6 | 1234380.3.1527.peg | -
BACCL: Biotin-[Acetyl Coenzyme A-Carboxylase] Ligase | ATP + Biotin + H+ -> Biotinyl-5-AMP + Diphosphate | cytosol | 6.2.1.11, 6.3.4.10, 6.3.4.11, 6.3.4.15, 6.3.4.9 | WP_002517793.1 | -
BACCLi: biotin-[acetyl-CoA-carboxylase] ligase, irreversible | Biotinyl-5-AMP + Diphosphate -> ATP + Biotin + H+ | cytosol | 6.2.1.11, 6.3.4.9, 6.3.4.10, 6.3.4.11, 6.3.4.15 | WP_002517793.1 | -
BTNPL: Holocarboxylase Synthestase (Biotin Protein Ligase) | Apocarboxylase (Lys residue) + Biotinyl-5-AMP -> AMP + Holocarboxylase (biotin covalent bound to Lys residue of apoC) + H+ | cytosol | - | WP_002517793.1 | -
BTNCLi: biotin-carboxyl-carrier-protein:carbon-dioxide ligase (ADP-forming) | Holocarboxylase (biotin covalent bound to Lys residue of apoC) + ATP + Bicarbonate -> ADP + Carboxybiotin-carboxyl-carrier protein + H+ + phosphate | cytosol | - | (PAC1_RS08735 and unknown gene and PAC1_RS08735 and unknown gene) or WP_002516545.1 | -